One subsystem of AGORA2 Streptococcus pneumoniae GA62681, a genome-scale metabolic model of Streptococcus pneumoniae GA62681, version 2.01: 18 reactions and 1 gene.

1. Chorismate pyruvate lyase, EC 4.1.3.40
   chorismate → 4-hydroxybenzoate + Pyruvate  (cytosol)
   MetaNetX MNXR1161

2. Hydroxybenzoate octaprenyltransferase, EC 2.5.1.39
   4-hydroxybenzoate + all-trans-Octaprenyl diphosphate → 3-Octaprenyl-4-hydroxybenzoate + Diphosphate  (cytosol)
   MetaNetX MNXR55621

3. Octaprenyl-hydroxybenzoate decarboxylase, EC 4.1.1.-
   3-Octaprenyl-4-hydroxybenzoate + proton → 2-Octaprenylphenol + Carbon dioxide  (cytosol)
   MetaNetX MNXR3978

4. 2-Octaprenylphenol hydroxylase (anaerobic)
   2-Octaprenylphenol + 2 ATP + 3 Water + Nicotinamide adenine dinucleotide → 2-Octaprenyl-6-hydroxyphenol + 2 ADP + 3 proton + Nicotinamide adenine dinucleotide - reduced + 2 hydrogenphosphate  (cytosol)
   MetaNetX MNXR3981

5. 2-octaprenyl-6-hydroxyphenol methylase, EC 2.1.1.222, 2.1.1.64
   2-Octaprenyl-6-hydroxyphenol + S-Adenosyl-L-methionine → 2-Octaprenyl-6-methoxyphenol + S-Adenosyl-L-homocysteine + proton  (cytosol)
   MetaNetX MNXR3953

6. 2-octaprenyl-6-methoxyphenol hydroxylase (anaerobic), EC 1.14.13.-
   2-Octaprenyl-6-methoxyphenol + 2 ATP + 3 Water + Nicotinamide adenine dinucleotide → 2-Octaprenyl-6-methoxy-1,4-benzoquinol + 2 ADP + 3 proton + Nicotinamide adenine dinucleotide - reduced + 2 hydrogenphosphate  (cytosol)

7. 2-Octaprenyl-6-methoxy-benzoquinol methylase, EC 2.1.1.201
   2-Octaprenyl-6-methoxy-1,4-benzoquinol + S-Adenosyl-L-methionine → 2-Octaprenyl-3-methyl-6-methoxy- 1,4-benzoquinol + S-Adenosyl-L-homocysteine + proton  (cytosol)
   MetaNetX MNXR69584

8. 2-Octaprenyl-3-methyl-6-methoxy-1,4-benzoquinol hydroxylase (anaerobic), EC 1.14.13.-
   2-Octaprenyl-3-methyl-6-methoxy- 1,4-benzoquinol + 2 ATP + 3 Water + Nicotinamide adenine dinucleotide → 2-Octaprenyl-3-methyl-5-hydroxy-6-methoxy-1,4-benzoquinol + 2 ADP + 3 proton + Nicotinamide adenine dinucleotide - reduced + 2 hydrogenphosphate  (cytosol)
   MetaNetX MNXR69587

9. 3-Dimethylubiquinonol 3-methyltransferase, EC 2.1.1.64
   2-Octaprenyl-3-methyl-5-hydroxy-6-methoxy-1,4-benzoquinol + S-Adenosyl-L-methionine → S-Adenosyl-L-homocysteine + proton + Ubiquinol-8  (cytosol)
   MetaNetX MNXR1632

10. S-adenosylmethione:2-demthylmenaquinone methyltransferase (menaquinone 7), reversed, EC 2.1.1.163
   S-Adenosyl-L-homocysteine + proton + Menaquinone 7 → 2-Demethylmenaquinone 7 + S-Adenosyl-L-methionine  (cytosol)
   MetaNetX MNXR81103

11. 1,4-dihydroxy-2-naphthoate polyprenyltransferase, EC 2.5.1.74
   2-Demethylmenaquinone 7 + Carbon dioxide + Nicotinamide adenine dinucleotide - reduced + Diphosphate → 1,4-Dihydroxy-2-naphthoate + all-trans-Heptaprenyl diphosphate + Nicotinamide adenine dinucleotide  (cytosol)
   MetaNetX MNXR79883

12. 1,4-dihydroxy-2-naphthoate octaprenyltransferase, EC 2.5.1.74
   1,4-Dihydroxy-2-naphthoate + proton + all-trans-Octaprenyl diphosphate → 2-Demethylmenaquinol 8 + Carbon dioxide + Diphosphate  (cytosol)
   MetaNetX MNXR55224

13. S-adenosylmethione:2-demthylmenaquinone methyltransferase (menaquinone 8)
   2-Demethylmenaquinone 8 + S-Adenosyl-L-methionine ⇌ S-Adenosyl-L-homocysteine + proton + Menaquinone 8  (cytosol)
   Genes: 1131629.3.1507.peg
   MetaNetX MNXR68360

14. 2 succinyl 6 hydroxy 2 4 cyclohexadiene 1 carboxylate synthase, EC 4.2.99.20, 2.2.1.9
   2-Oxoglutarate + proton + Isochorismate ⇌ 2-Succinyl-6-hydroxy-2,4-cyclohexadiene-1-carboxylate + Carbon dioxide + Pyruvate  (cytosol)
   MetaNetX MNXR27537

15. O-succinylbenzoate-CoA synthase, EC 4.2.1.-
   2-Succinyl-6-hydroxy-2,4-cyclohexadiene-1-carboxylate → Water + o-Succinylbenzoate  (cytosol)
   MetaNetX MNXR4945

16. o-succinylbenzoate-CoA ligase, EC 6.2.1.26
   ATP + Coenzyme A + o-Succinylbenzoate → AMP + Diphosphate + O-Succinylbenzoyl-CoA  (cytosol)
   MetaNetX MNXR4944

17. naphthoate synthase, EC 4.1.3.36
   O-Succinylbenzoyl-CoA → Coenzyme A + 1,4-Dihydroxy-2-naphthoate  (cytosol)
   MetaNetX MNXR3857

18. isochorismate synthase, EC 5.4.99.6
   chorismate ⇌ Isochorismate  (cytosol)
   MetaNetX MNXR3070

Subsystem: Ubiquinone and other terpenoid-quinone biosynthesis